A KEGG organism pathway
Organism: Pseudoxanthomonas suwonensis J1 (Prokaryotes > Bacteria > other Gammaproteobacteria > Pseudoxanthomonas)
Projected from a reference pathway through KEGG orthologs, so not all of it need apply to this organism.

Reaction sequence 1
(1) alpha-D-Glucose => alpha-D-Glucose 6-phosphate. ATP + alpha-D-Glucose <=> ADP + alpha-D-Glucose 6-phosphate (R01786, EC 2.7.1.2). Catalysed by glucokinase: WQ53_06800, WQ53_00880.
(2) alpha-D-Glucose 6-phosphate <=> D-Fructose 6-phosphate (R13199, EC 5.3.1.9). Catalysed by glucose-6-phosphate isomerase: WQ53_13400.
(3) D-Fructose 6-phosphate => D-Fructose 1,6-bisphosphate. ATP + D-Fructose 6-phosphate <=> ADP + D-Fructose 1,6-bisphosphate (R00756, EC 2.7.1.11). Catalysed by ATP-dependent phosphofructokinase / diphosphate-dependent phosphofructokinase: WQ53_05030.
(4) D-Fructose 1,6-bisphosphate <=> Glycerone phosphate + D-Glyceraldehyde 3-phosphate (R01068, EC 4.1.2.13). Catalysed by fructose-bisphosphate aldolase, class I: WQ53_11930, WQ53_07630.
(5) Glycerone phosphate <=> D-Glyceraldehyde 3-phosphate. D-Glyceraldehyde 3-phosphate <=> Glycerone phosphate (R01015, EC 5.3.1.1). Catalysed by triosephosphate isomerase (TIM): WQ53_14105.
(6) D-Glyceraldehyde 3-phosphate <=> 3-Phospho-D-glyceroyl phosphate. D-Glyceraldehyde 3-phosphate + Orthophosphate + NAD+ <=> 3-Phospho-D-glyceroyl phosphate + NADH + H+ (R01061, EC 1.2.1.12). Catalysed by glyceraldehyde 3-phosphate dehydrogenase (phosphorylating): WQ53_04060.
(7) 3-Phospho-D-glyceroyl phosphate <=> 3-Phospho-D-glycerate. ATP + 3-Phospho-D-glycerate <=> ADP + 3-Phospho-D-glyceroyl phosphate (R01512, EC 2.7.2.3). Catalysed by phosphoglycerate kinase: WQ53_04045.
(8) 3-Phospho-D-glycerate <=> 2-Phospho-D-glycerate. 2-Phospho-D-glycerate <=> 3-Phospho-D-glycerate (R01518, EC 5.4.2.11). Catalysed by 2,3-bisphosphoglycerate-dependent phosphoglycerate mutase: gpmA (WQ53_01470).
(9) 2-Phospho-D-glycerate <=> Phosphoenolpyruvate. 2-Phospho-D-glycerate <=> Phosphoenolpyruvate + H2O (R00658, EC 4.2.1.11). Catalysed by enolase 1/2/3: eno (WQ53_12720).
(10) Phosphoenolpyruvate => Pyruvate. ATP + Pyruvate <=> ADP + Phosphoenolpyruvate (R00200, EC 2.7.1.40). Catalysed by pyruvate kinase: WQ53_11925.

Reaction sequence 2
(1) Pyruvate + Thiamin diphosphate => 2-(alpha-Hydroxyethyl)thiamine diphosphate. Pyruvate + Thiamin diphosphate <=> 2-(alpha-Hydroxyethyl)thiamine diphosphate + CO2 (R00014, EC 1.2.4.1). Catalysed by pyruvate dehydrogenase E1 component: aceE (WQ53_09805).
(2) 2-(alpha-Hydroxyethyl)thiamine diphosphate + Enzyme N6-(lipoyl)lysine <=> [Dihydrolipoyllysine-residue acetyltransferase] S-acetyldihydrolipoyllysine + Thiamin diphosphate (R03270, EC 1.2.4.1). Catalysed by pyruvate dehydrogenase E1 component: aceE.
(3) [Dihydrolipoyllysine-residue acetyltransferase] S-acetyldihydrolipoyllysine <=> Acetyl-CoA + Enzyme N6-(dihydrolipoyl)lysine. Acetyl-CoA + Enzyme N6-(dihydrolipoyl)lysine <=> CoA + [Dihydrolipoyllysine-residue acetyltransferase] S-acetyldihydrolipoyllysine (R02569, EC 2.3.1.12). Catalysed by pyruvate dehydrogenase E2 component (dihydrolipoyllysine-residue acetyltransferase): WQ53_06225.
  Alternative to steps 1-3: Pyruvate => Acetyl-CoA. Pyruvate + CoA + NAD+ <=> Acetyl-CoA + CO2 + NADH + H+ (R00209, EC 1.2.1.104). Catalysed by pyruvate dehydrogenase E1 component: aceE; dihydrolipoyl dehydrogenase: WQ53_14460, WQ53_06220; pyruvate dehydrogenase E2 component (dihydrolipoyllysine-residue acetyltransferase): WQ53_06225.
(4) Enzyme N6-(dihydrolipoyl)lysine <=> Enzyme N6-(lipoyl)lysine. Enzyme N6-(dihydrolipoyl)lysine + NAD+ <=> Enzyme N6-(lipoyl)lysine + NADH + H+ (R07618, EC 1.8.1.4). Catalysed by dihydrolipoyl dehydrogenase: WQ53_14460, WQ53_06220.

Further reactions
  alpha-D-Glucose <=> beta-D-Glucose (R01602, EC 5.1.3.3). Catalysed by aldose 1-epimerase: WQ53_05855.
  beta-D-Glucose => beta-D-Glucose 6-phosphate. ATP + beta-D-Glucose <=> ADP + beta-D-Glucose 6-phosphate (R01600, EC 2.7.1.2). Catalysed by glucokinase: WQ53_06800, WQ53_00880.
  alpha-D-Glucose 6-phosphate <=> beta-D-Glucose 6-phosphate (R02739, EC 5.1.3.15, 5.3.1.9). Catalysed by glucose-6-phosphate 1-epimerase: WQ53_08320; glucose-6-phosphate isomerase: WQ53_13400.
  alpha-D-Glucose 6-phosphate <=> beta-D-Fructose 6-phosphate (R02740, EC 5.3.1.9). Catalysed by glucose-6-phosphate isomerase: WQ53_13400.
  D-Fructose 6-phosphate <=> D-Fructose 1,6-bisphosphate. Diphosphate + D-Fructose 6-phosphate <=> Orthophosphate + D-Fructose 1,6-bisphosphate (R00764, EC 2.7.1.90). Catalysed by ATP-dependent phosphofructokinase / diphosphate-dependent phosphofructokinase: WQ53_05030.
  Pyruvate <=> Phosphoenolpyruvate. ATP + Pyruvate + H2O <=> AMP + Phosphoenolpyruvate + Orthophosphate (R00199, EC 2.7.9.2). Catalysed by pyruvate, water dikinase: WQ53_00140.
  Acetate => Acetyl-CoA. ATP + Acetate + CoA <=> AMP + Diphosphate + Acetyl-CoA (R00235, EC 6.2.1.1). Catalysed by acetyl-CoA synthetase: WQ53_06650.
  Ethanol <=> Acetaldehyde. Ethanol + NADP+ <=> Acetaldehyde + NADPH + H+ (R00746, EC 1.1.1.2). Catalysed by alcohol/geraniol dehydrogenase (NADP+): WQ53_09835.
  Ethanol <=> Acetaldehyde. Ethanol + NAD+ <=> Acetaldehyde + NADH + H+ (R00754, EC 1.1.1.1). Catalysed by S-(hydroxymethyl)glutathione dehydrogenase / alcohol dehydrogenase: WQ53_09655; alcohol dehydrogenase, propanol-preferring: WQ53_08350.
  D-Glucose 1-phosphate => alpha-D-Glucose. D-Glucose 1-phosphate + H2O <=> alpha-D-Glucose + Orthophosphate (R00947, EC 3.1.3.10). Catalysed by glucose-1-phosphatase: WQ53_04945.
  D-Glucose 1-phosphate <=> alpha-D-Glucose 6-phosphate (R00959, EC 5.4.2.2). Catalysed by phosphomannomutase / phosphoglucomutase: WQ53_07065, WQ53_11225.

This pathway is Glycolysis / Gluconeogenesis - Pseudoxanthomonas suwonensis J1.
KEGG pathway psuw00010
Class: Metabolism > Carbohydrate metabolism

Modules complete in this genome
  Glycolysis, core module involving three-carbon compounds (M00002)
  Glycolysis (Embden-Meyerhof pathway), glucose => pyruvate (M00001)
  Pyruvate oxidation, pyruvate => acetyl-CoA (M00307)
